AGORA2 Staphylococcus epidermidis BVS058A4: Bile acid metabolism
Organism: Staphylococcus epidermidis BVS058A4
3 reactions and 5 genes.

- Glycodeoxycholic Acid + H2O -> deoxycholic acid + Glycine + H+ in the extracellular space. Glycodeoxycholate hydrolysis by bile salt hydrolase (EC 3.5.1.24), encoded by WP_002477455.1 or HMPREF9281_RS10170.
- 3alpha,7alpha,12alpha,24-Tetrahydroxy-5beta-cholestanoyl-CoA + NAD+ <-> 3alpha,7alpha,12alpha-trihydroxy-24-oxo-5beta-cholestan-26-oyl-CoA(4-) + H+ + NADH in the cytosol. rxn03289, encoded by HMPREF9281_RS05625 or HMPREF9281_RS04345 or WP_002477110.1.
- H2O + Taurodeoxycholic acid -> deoxycholic acid + Taurine in the extracellular space. Taurodeoxycholate hydrolysis by bile salt hydrolase (EC 3.5.1.24), encoded by WP_002477455.1 or HMPREF9281_RS10170.